One subsystem of 43770.575 (emmamglass/PATHGENN), a genome-scale metabolic model of Corynebacterium striatum: 6 reactions and 1 gene.
The model file names no subsystems; reactions are grouped by the subsystem or pathway that their identifiers have in BiGG, VMH, KEGG or MetaCyc, so a group may be only a fragment of its pathway.
Identifiers like cstr:CBE89_07735 are KEGG genes, often of other species, which seem to stand in for this genome's matching genes.

1. 2-(2'-methylthio)ethylmalate hydroxymutase, EC 5.4.4.-
   2-(2'-Methylthio)ethylmalate <-> 3-(2'-Methylthio)ethylmalate  (cytosol)
   Genes: cstr:CBE89_07735

2. 2-(3'-methylthio)heptylmalate hydroxymutase, EC 5.4.4.-
   2-(7'-Methylthio)heptylmalate <-> 3-(7'-Methylthio)heptylmalate  (cytosol)
   Genes: cstr:CBE89_07735

3. 2-(3'-methylthio)butylmalate hydroxymutase, EC 5.4.4.-
   2-(4'-Methylthio)butylmalate <-> 3-(4'-Methylthio)butylmalate  (cytosol)
   Genes: cstr:CBE89_07735

4. 2-(3'-methylthio)pentylmalate hydroxymutase, EC 5.4.4.-
   2-(5'-Methylthio)pentylmalate <-> 3-(5'-Methylthio)pentylmalate  (cytosol)
   Genes: cstr:CBE89_07735

5. 2-(3'-methylthio)hexylmalate hydroxymutase, EC 5.4.4.-
   2-(6'-Methylthio)hexylmalate <-> 3-(6'-Methylthio)hexylmalate  (cytosol)
   Genes: cstr:CBE89_07735

6. 2-(3'-methylthio)propylmalate hydroxymutase, EC 5.4.4.-
   2-(3'-Methylthio)propylmalate <-> 3-(3'-Methylthio)propylmalate  (cytosol)
   Genes: cstr:CBE89_07735

Subsystem: Glucosinolate biosynthesis